AGORA2 Escherichia coli SE11, a genome-scale metabolic model of Escherichia coli SE11: subsystems with one or two reactions

Benzoate degradation
1. 3-oxoadipyl-CoA thiolase, EC 2.3.1.174
   CoA + 3-Oxoadipyl-CoA => Acetyl-CoA + Succinyl-CoA  (cytosol)

Aminobenzoate degradation
1. 4-Nitrophenyl phosphate phosphohydrolase, EC 3.1.3.1, 3.1.3.2, 3.1.3.41
   4-nitrophenyl phosphate(2-) + H2O => H+ + phosphate + 4-Hydroxynitrobenzene, p-Nitrophenol  (cytosol)
   Genes: 6666666.59080.peg.539

Biosynthesis of siderophore group nonribosomal peptides
1. 2,3-dihydro-2,3-dihydroxybenzoate dehydrogenase, EC 1.3.1.28
   2,3-Dihydro-2,3-dihydroxybenzoate + NAD+ <=> 2,3-Dihydroxybenzoate + H+ + NADH  (cytosol)
   Genes: 6666666.59080.peg.801

Nucleotide sugar metabolism
1. Glucose-1-Phosphate Thymidylyltransferase, EC 2.7.7.24
   dTTP + D-Glucose 1-phosphate + H+ => dTDP-glucose(2-) + Diphosphate  (cytosol)
   Genes: 6666666.59080.peg.4298 or 6666666.59080.peg.519 or 6666666.59080.peg.518
2. DTDPglucose 4, 6-Dehydratase, EC 4.2.1.46
   dTDP-glucose(2-) => dTDP-4-dehydro-6-deoxy-alpha-D-glucose(2-) + H2O  (cytosol)
   Genes: 6666666.59080.peg.4297

Heparan sulfate degradation
1. B-galactosidase (Lactulose)
   H2O + Lactulose => D-Fructose + D-Galactose  (cytosol)
   Genes: 409438.11.3525_12.peg or 409438.11.492_12.peg

tRNA Charging
1. glutamyl-tRNA reductase, EC 1.2.1.70
   L-Glutamyl-tRNA(Glu) + H+ + NADPH => L-Glutamate 1-semialdehyde + NADP+ + tRNA (Glu)  (cytosol)
   Genes: 6666666.59080.peg.1409
2. Glutamyl-tRNA synthetase, EC 6.1.1.17
   ATP + L-glutamate + tRNA (Glu) => AMP + L-Glutamyl-tRNA(Glu) + Diphosphate  (cytosol)
   Genes: 6666666.59080.peg.2892

Miscellaneous
1. Carboxylic Acid Dissociation, EC 4.2.1.1
   CO2 + H2O <=> H+ + Bicarbonate  (cytosol)
   Genes: 6666666.59080.peg.498 or 6666666.59080.peg.248

Transport, extracellular
1. Indole-3-pyruvate decarboxylase, EC 4.1.1.43, 4.1.1.74
   H+ + Indolepyruvate <=> CO2 + indol-3-ylacetaldehyde  (cytosol)

Squalene and cholesterol synthesis
1. Isopentenyl-Diphosphate D-Isomerase, EC 5.3.3.2
   Isopentenyl diphosphate <=> Dimethylallyl diphosphate  (cytosol)
   Genes: 6666666.59080.peg.3366

Oxidative phosphorylation
1. Inorganic Diphosphatase, EC 3.6.1.1
   H2O + Diphosphate => H+ + 2 phosphate  (cytosol)
   Genes: 6666666.59080.peg.4768

Lipoate metabolism
1. RE1944, EC 2.3.1.65
   ATP + Lipoate <=> lipoyl-AMP(1-) + Diphosphate  (cytosol)
   Genes: 6666666.59080.peg.4905 or 6666666.59080.peg.4906

Selenoamino acid metabolism
1. Selenophosphate Synthase, EC 2.7.9.3
   ATP + H2O + Selenide => AMP + phosphate + Selenophosphate  (cytosol)
   Genes: 6666666.59080.peg.2106